One subsystem of AGORA2 Enterococcus faecalis T20, a genome-scale metabolic model of Enterococcus faecalis T20, version 2.01: 12 reactions and 5 genes.

1. 1-deoxy-D-xylulose 5-phosphate synthase, EC 4.1.3.37
   Glyceraldehyde 3-phosphate + H+ + Pyruvate => CO2 + 1-deoxy-D-xylulose 5-phosphate  (cytosol)

2. 1-deoxy-D-xylulose reductoisomerase, EC 1.1.1.267
   1-deoxy-D-xylulose 5-phosphate + H+ + NADPH => 2-C-methyl-D-erythritol 4-phosphate + NADP+  (cytosol)

3. 2-C-methyl-D-erythritol 4-phosphate cytidylyltransferase, EC 2.7.7.60
   2-C-methyl-D-erythritol 4-phosphate + CTP + H+ => 4-(cytidine 5-diphospho)-2-C-methyl-D-erythritol + Diphosphate  (cytosol)

4. 4-(cytidine 5-diphospho)-2-C-methyl-D-erythritol kinase, EC 2.7.1.148
   4-(cytidine 5-diphospho)-2-C-methyl-D-erythritol + ATP => 2-phospho-4-(cytidine 5-diphospho)-2-C-methyl-D-erythritol + ADP + H+  (cytosol)
   Genes: WMA_RS03375

5. 2-C-methyl-D-erythritol 2,4-cyclodiphosphate synthase, EC 4.6.1.12
   2-phospho-4-(cytidine 5-diphospho)-2-C-methyl-D-erythritol => 2-C-methyl-D-erythritol 2,4-cyclodiphosphate + CMP  (cytosol)
   Genes: WMA_RS03330

6. 2C-methyl-D-erythritol 2,4 cyclodiphosphate dehydratase, EC 1.17.7.1
   2-C-methyl-D-erythritol 2,4-cyclodiphosphate + NADH => 1-hydroxy-2-methyl-2-(E)-butenyl 4-diphosphate + H2O + NAD+  (cytosol)

7. 1-hydroxy-2-methyl-2-(E)-butenyl 4-diphosphate reductase (dmpp), EC 1.17.1.2
   1-hydroxy-2-methyl-2-(E)-butenyl 4-diphosphate + H+ + NADH => Dimethylallyl diphosphate + H2O + NAD+  (cytosol)

8. geranylgeranyltranstransferase, EC 2.5.1.81
   2-trans,6-trans,10-trans-geranylgeranyl diphosphate(3-) + Isopentenyl diphosphate => all-trans-Pentaprenyl diphosphate + Diphosphate  (cytosol)
   Genes: (WMA_RS15695 or WMA_RS11270) or WMA_RS15690

9. trans-pentaprenyltranstransferase, EC 2.5.1.90
   Isopentenyl diphosphate + all-trans-Pentaprenyl diphosphate => all-trans-Hexaprenyl diphosphate + Diphosphate  (cytosol)
   Genes: (WMA_RS15695 or WMA_RS11270) or WMA_RS15690

10. trans-hexaprenyltranstransferase, EC 2.5.1.30
   all-trans-Hexaprenyl diphosphate + Isopentenyl diphosphate => all-trans-Heptaprenyl diphosphate + Diphosphate  (cytosol)
   Genes: WMA_RS15690 and (WMA_RS15695 or WMA_RS11270)

11. all-trans-Heptaprenyltransferase, EC 2.5.1.90
   all-trans-Heptaprenyl diphosphate + Isopentenyl diphosphate => all-trans-Octaprenyl diphosphate + Diphosphate  (cytosol)

12. prenyl transferase, EC 2.5.1.30
   Farnesyl diphosphate + 4 Isopentenyl diphosphate => all-trans-Heptaprenyl diphosphate + 4 Diphosphate  (cytosol)

Genes: WMA_RS03375, WMA_RS15695, WMA_RS11270, WMA_RS15690, WMA_RS03330

Subsystem: Terpenoid backbone biosynthesis